Folate biosynthesis in Pseudomonas putida KT2440
Subsystem of conversion (pg42876/Formicicum_project), a genome-scale metabolic model of Pseudomonas putida KT2440. It holds 3 reactions and 3 genes.
The model file names no subsystems; reactions are grouped by the subsystem or pathway that their identifiers have in BiGG, VMH, KEGG or MetaCyc, so a group may be only a fragment of its pathway.

reaction | equation | compartment | EC | gene rule | PMID
Dihydroneopterin=>2Amino4hydroxy6hydroxymethyl78dihydropteridineC7H9N5O2+H++Glycolaldehyde | Dihydroneopterin_C9H13N5O4 => 2 Amino 4 hydroxy 6 hydroxymethyl 7 8 dihydropteridine C7H9N5O2_C7H9N5O2 + Glycolaldehyde_C2H4O2 + H+_H | 4 | - | PP_0392 | -
2Amino4hydroxy6hydroxymethyl78dihydropteridineC7H9N5O2+4-Aminobenzoate=>Dihydropteroate+H2OH2O | 4-Aminobenzoate_C7H6NO2 + 2 Amino 4 hydroxy 6 hydroxymethyl 7 8 dihydropteridine C7H9N5O2_C7H9N5O2 => H2O H2O_H2O + Dihydropteroate_C14H13N6O3 | 4 | - | PP_4717 | -
Ammonium+Chorismate=>4-amino-4-deoxychorismate+H2OH2O | Chorismate_C10H8O6 + Ammonium_H4N => H2O H2O_H2O + 4-amino-4-deoxychorismate_C10H10NO5 | 4 | 2.6.1.85 | PP_2329 | -

Genes: PP_0392, PP_4717, PP_2329